Pyruvate metabolism in Lacticaseibacillus paracasei
Subsystem of Lactobacillus paracasei strain B3 (Tjmoutinho/Lactobacillus), a genome-scale metabolic model of Lacticaseibacillus paracasei. It holds 11 reactions and 21 genes.
The model file names no subsystems; reactions are grouped by the subsystem or pathway that their identifiers have in BiGG, VMH, KEGG or MetaCyc, so a group may be only a fragment of its pathway.

- 2 Cytochrome c3+ + D-Lactate ⇌ Pyruvate + 2 H+ + 2 Cytochrome c2+ in the cytosol. (R)-Lactate:ferricytochrome-c 2-oxidoreductase (EC 1.1.2.4), encoded by 1597_._134_._peg_._1756 or 1597_._134_._peg_._3034.
- O2 + Phosphate + Pyruvate + H+ → CO2 + H2O2 + Acetylphosphate in the cytosol. Pyruvate:oxygen 2-oxidoreductase (phosphorylating) (EC 1.2.3.3), encoded by 1597_._134_._peg_._113 or 1597_._134_._peg_._1770.
- NAD + D-Lactate ⇌ NADH + Pyruvate + H+ in the cytosol. (R)-Lactate:NAD+ oxidoreductase (EC 1.1.1.28), encoded by (1597_._134_._peg_._1756 or 1597_._134_._peg_._3034) or (1597_._134_._peg_._1756 or 1597_._134_._peg_._3034).
- 2 Cytochrome c3+ + L-Lactate ⇌ Pyruvate + 2 H+ + 2 Cytochrome c2+ in the cytosol. (S)-Lactate:ferricytochrome-c 2-oxidoreductase (EC 1.1.2.3), encoded by 1597_._134_._peg_._1871 or 1597_._134_._peg_._2261 or 1597_._134_._peg_._2325 or 1597_._134_._peg_._892.
- ATP + Phosphate + Pyruvate ⇌ PPi + AMP + Phosphoenolpyruvate + 2 H+ in the cytosol. ATP:pyruvate,phosphate phosphotransferase (EC 2.7.9.1), encoded by 1597_._134_._peg_._1707 or 1597_._134_._peg_._1708.
- Acetyl-CoA + Formate ⇌ CoA + Pyruvate in the cytosol. Acetyl-CoA:formate C-acetyltransferase (EC 2.3.1.54), encoded by 1597_._134_._peg_._1976 or 1597_._134_._peg_._1978.
- Oxaloacetate + H+ → CO2 + Pyruvate in the cytosol. oxaloacetate carboxy-lyase (pyruvate-forming) (EC 1.1.1.38, 1.1.1.40, 4.1.1.112), encoded by 1597_._134_._peg_._594 or 1597_._134_._peg_._603 or 1597_._134_._peg_._602 or 1597_._134_._peg_._3247.
- H2O + NAD + L-Lactaldehyde ⇌ NADH + 2 H+ + L-Lactate in the cytosol. (S)-lactaldehyde:NAD+ oxidoreductase (EC 1.2.1.-, 1.2.1.21, 1.2.1.22), encoded by 1597_._134_._peg_._1742.
- L-Lactate ⇌ Formate + Acetaldehyde in the cytosol. (S)-lactate acetaldehyde-lyase (formate-forming) (EC 4.1.2.36), encoded by 1597_._134_._peg_._1791 or 1597_._134_._peg_._714.
- NAD + L-Malate → NADH + CO2 + Pyruvate in the cytosol. (S)-malate:NAD+ oxidoreductase (decarboxylating) (EC 1.1.1.38, 1.1.1.39), encoded by 1597_._134_._peg_._493.
- NADP + L-Malate → NADPH + CO2 + Pyruvate in the cytosol. (S)-Malate:NADP+ oxidoreductase(oxaloacetate-decarboxylating) (EC 1.1.1.40), encoded by 1597_._134_._peg_._2998.